Propanoate metabolism in Enterococcus faecalis RM4679
Subsystem of AGORA2 Enterococcus faecalis RM4679, a genome-scale metabolic model of Enterococcus faecalis RM4679, version 2.01. It holds 4 reactions and 4 genes.

1. Acetoacetyl Coenzyme A:Acetate Coa-Transferase (AACOAT), EC 6.2.1.16
   Acetoacetate + ATP + CoA => Acetoacetyl-CoA + AMP + Diphosphate  (cytosol)
   Genes: unknown gene and UCO_RS06645
   Rhea 16120; KEGG R01357; MetaNetX MNXR95136

2. 2-Oxobutanoate formate lyase (OBTFL), EC 2.3.1.54
   2-Oxobutanoate + CoA => Formate + Propanoyl-CoA  (cytosol)
   Genes: UCO_RS12495
   MetaNetX MNXR3938

3. Phosphate acetyltransferase (PTA2), EC 2.3.1.8
   phosphate + Propanoyl-CoA => CoA + Propanoyl phosphate  (cytosol)
   Genes: UCO_RS09065
   MetaNetX MNXR4501

4. Propionate kinase (PPAKr), EC 2.7.2.1
   ADP + Propanoyl phosphate <=> ATP + Propionate  (cytosol)
   Genes: UCO_RS14145
   MetaNetX MNXR4375

Genes: UCO_RS06645, UCO_RS12495, UCO_RS14145, UCO_RS09065